De Novo Triacylglycerol Biosynthesis TG(21:0/i-22:0/a-15:0) (SMP0141988)

Organism: Mus musculus
Category: Metabolite Pathway / Metabolic

Reactions among these elements:
1. Dihydroxyacetone phosphate + NADH => Glycerol 3-phosphate + NAD; catalyst: Glycerol-3-phosphate dehydrogenase [NAD(+)], cytoplasmic (Gpd1)
2. Heneicosanoyl-CoA + Glycerol 3-phosphate => Coenzyme A + LysoPA(21:0/0:0); catalyst: Glycerol-3-phosphate acyltransferase (Gpam)
3. LysoPA(21:0/0:0) + Isodocosanoyl-CoA => Coenzyme A + PA(21:0/i-22:0); catalyst: 1-Acyl-sn-glycerol-3-phosphate acyltransferase (Agpat2)
4. PA(21:0/i-22:0) + Water => DG(21:0/i-22:0/0:0) + Phosphate; catalyst: Phosphatidate phosphatase (Lpin1)
5. DG(21:0/i-22:0/0:0) + Anteisopentadecanoyl-CoA => TG(21:0/i-22:0/a-15:0) + Coenzyme A; catalyst: Diacylglycerol O-acyltransferase

Proteins:
Glycerol-3-phosphate dehydrogenase [NAD(+)], cytoplasmic (Gpd1, P13707); Glycerol-3-phosphate dehydrogenase [NAD(+)], cytoplasmic (Gpd1, Q5DTS5); Glycerol-3-phosphate acyltransferase; 1-acyl-sn-glycerol-3-phosphate acyltransferase

Genes in the diagram:
Gpam, Agpat1, Lpin1, Dgat1

Metabolites:
Anteisopentadecanoyl-CoA; Coenzyme A; DG(21:0/i-22:0/0:0); Dihydroxyacetone phosphate; Glycerol 3-phosphate; Heneicosanoyl-CoA; Hydrogen Ion; Isodocosanoyl-CoA; LysoPA(21:0/0:0); NAD; NADH; PA(21:0/i-22:0); Phosphate; TG(21:0/i-22:0/a-15:0); Water

Summary:
A triglyceride (TG, triacylglycerol, TAG, or triacylglyceride) is an ester derived from glycerol and three fatty acids. Triglycerides are the main constituents of body fat in humans and other animals, as well as vegetable fat. They are also present in the blood to enable the bidirectional transference of adipose fat and blood glucose from the liver, and are a major component of human skin oils. (Wikipedia) De novo biosynthesis of triglycerides is also known as the phosphatidic acid pathway, and it is mainly associated with the liver and adipose tissue. All membrane-localized enzymes are coloured dark green in the image. First, dihydroxyacetone phosphate (or glycerone phosphate) from glycolysis is used by the cytosolic enzyme glycerol-3-phosphate dehydrogenase [NAD(+)] to synthesize sn-glycerol 3-phosphate. Second, the mitochondrial outer membrane enzyme glycerol-3-phosphate acyltransferase esterifies an acyl-group to the sn-1 position of sn-glycerol 3-phosphate to form 1-acyl-sn-glycerol 3-phosphate (lysophosphatidic acid or LPA). The next three steps are localized to the endoplasmic reticulum membrane. The enzyme 1-acyl-sn-glycerol-3-phosphate acyltransferase converts LPA into phosphatidic acid (1,2-diacyl-sn-glycerol 3-phosphate) by esterifying an acyl-group to the sn-2 position of the glycerol backbone. Next, magnesium-dependent phosphatidate phosphatase catalyzes the conversion of phosphatidic acid into diacylglycerol. Last, the enzyme diacylglycerol O-acyltransferase synthesizes triacylglycerol from diacylglycerol and a fatty acyl-CoA.

References:
PMID 3027100, PMID 3755721, PMID 3015943, PMID 1721057, PMID 16682971, PMID 16141072, PMID 9299423, PMID 14656967, PMID 15367102, PMID 11792863, PMID 11138012, PMID 9789033